AGORA2 Escherichia coli P0299917 5: Fatty acid oxidation
Organism: Escherichia coli P0299917 5
10 reactions and 7 genes.

- Acetyl-CoA + Butanoyl-CoA <-> 3-Oxohexanoyl-CoA + CoA in the cytosol. acetyl-CoA C-acyltransferase (butanoyl-CoA) (r) (EC 2.3.1.16), encoded by (ECP02999175_RS05800 or ECP02999175_RS13365) or (ECP02999175_RS11065 or ECP02999175_RS05800 or ECP02999175_RS13365).
- Acetyl-CoA + Hexanoyl-CoA (n-C6:0CoA) <-> 3-Oxooctanoyl-CoA + CoA in the cytosol. acetyl-CoA C-acyltransferase (hexanoyl-CoA) (r) (EC 2.3.1.16), encoded by ECP02999175_RS05800 or ECP02999175_RS13365.
- Acetyl-CoA + Octanoyl-CoA (n-C8:0CoA) <-> 3-Oxodecanoyl-CoA + CoA in the cytosol. acetyl-CoA C-acyltransferase (octanoyl-CoA) (r) (EC 2.3.1.16), encoded by ECP02999175_RS05800 or ECP02999175_RS13365.
- Acetyl-CoA + Decanoyl-CoA (n-C10:0CoA) <-> 3-Oxododecanoyl-CoA + CoA in the cytosol. acetyl-CoA C-acyltransferase (decanoyl-CoA) (r) (EC 2.3.1.16), encoded by ECP02999175_RS13365 or ECP02999175_RS05800.
- Acetyl-CoA + Dodecanoyl-CoA (n-C12:0CoA) <-> 3-Oxotetradecanoyl-CoA + CoA in the cytosol. acetyl-CoA C-acyltransferase (dodecanoyl-CoA) (r) (EC 2.3.1.16), encoded by ECP02999175_RS13365 or ECP02999175_RS05800.
- Acetyl-CoA + Tetradecanoyl-CoA (n-C14:0CoA) <-> 3-oxopalmitoyl-CoA(4-) + CoA in the cytosol. acetyl-CoA C-acyltransferase (tetradecanoyl-CoA) (r) (EC 2.3.1.16), encoded by ECP02999175_RS13365 or ECP02999175_RS05800.
- acyl carrier protein + Acetyl-CoA <-> Acetyl-ACP + CoA in the cytosol. Acetyl Coenzyme A Acp Transacylase (EC 2.3.1.38), encoded by ECP02999175_RS19610 and ECP02999175_RS19590.
- gamma-butyrobetainyl-CoA + NAD+ <-> crotonobetainyl-CoA + H+ + NADH in the cytosol. Butyrobetainyl-CoA conversion to crotonobetainyl-CoA, no gene assigned.
- L-Carnitine + crotonobetainyl-CoA <-> L-Carnitinyl-CoA + crotonobetaine in the cytosol. crotonobetainyl-CoA: carnitine CoA transferase (EC 2.8.3.21), encoded by ECP02999175_RS25360.
- acyl carrier protein + Malonyl-CoA <-> CoA + Malonyl-[acyl-carrier protein] in the cytosol. Malonyl Coenzyme A-Acp Transacylase (EC 2.3.1.85), encoded by ECP02999175_RS19605.

Genes: ECP02999175_RS05800, ECP02999175_RS13365, ECP02999175_RS11065, ECP02999175_RS19610, ECP02999175_RS19590, ECP02999175_RS25360, ECP02999175_RS19605